filtered-Reactions.tbl (DriesClose/Validation-PaRMMoSaHN): L-glutamine biosynthesis III
Organism: an organism or community that the file does not name
16 reactions and 4 genes.

- Citrate <-> Isocitrate in the cytosol. citrate hydroxymutase (EC 4.2.1.3, 4.2.1.4), encoded by EABAIN_03350.
- NADP + Isocitrate -> CO2 + 2-Oxoglutarate + NADPH in the cytosol. Isocitrate:NADP+ oxidoreductase (decarboxylating) (EC 1.1.1.42), encoded by EABAIN_03355.
- 2 H+ + 2-Oxoglutarate + L-Glutamine + 2 Reducedferredoxin -> 2 L-Glutamate + 2 Oxidizedferredoxin in the cytosol. L-Glutamate:ferredoxin oxidoreductase (transaminating) (EC 1.4.7.1), encoded by EABAIN_06910.
- NAD + Isocitrate -> CO2 + NADH + 2-Oxoglutarate in the cytosol. Isocitrate:NAD+ oxidoreductase (decarboxylating) (EC 1.1.1.87, 1.1.1.286), encoded by EABAIN_03355 or EABAIN_06450.
- NADP + Isocitrate <-> H+ + NADPH + Oxalosuccinate in the cytosol. Isocitrate:NADP+ oxidoreductase (decarboxylating) (EC 1.1.1.42), encoded by EABAIN_03355.
- H+ + Oxalosuccinate -> CO2 + 2-Oxoglutarate in the cytosol. oxalosuccinate carboxy-lyase (2-oxoglutarate-forming) (EC 1.1.1.42), encoded by EABAIN_03355.
- NADP + D-threo-Isocitric acid <-> H+ + NADPH + Oxalosuccinate in the cytosol. Isocitrate:NADP+ oxidoreductase (EC 1.1.1.42), encoded by EABAIN_03355.
- NADP + D-erythro-Isocitric acid <-> H+ + NADPH + Oxalosuccinate in the cytosol. Isocitrate:NADP+ oxidoreductase (EC 1.1.1.42), encoded by EABAIN_03355.
- Isocitrate <-> H2O + cis-Aconitate in the cytosol. isocitrate hydro-lyase (cis-aconitate-forming) (EC 4.2.1.3, 4.2.1.4), encoded by EABAIN_03350.
- Citrate <-> H2O + cis-Aconitate in the cytosol. citrate hydro-lyase (cis-aconitate-forming) (EC 4.2.1.3, 4.2.1.4), encoded by EABAIN_03350.
- D-threo-Isocitric acid <-> H2O + cis-Aconitate in the cytosol. isocitrate hydro-lyase (cis-aconitate-forming) (EC 4.2.1.3, 4.2.1.4), encoded by EABAIN_03350.
- D-erythro-Isocitric acid <-> H2O + cis-Aconitate in the cytosol. isocitrate hydro-lyase (cis-aconitate-forming) (EC 4.2.1.3, 4.2.1.4), encoded by EABAIN_03350.
- Citrate <-> D-threo-Isocitric acid in the cytosol. citrate hydroxymutase (EC 4.2.1.3, 4.2.1.4), encoded by EABAIN_03350.
- NADP + D-threo-Isocitric acid -> CO2 + 2-Oxoglutarate + NADPH in the cytosol. Isocitrate:NADP+ oxidoreductase (decarboxylating) (EC 1.1.1.42), encoded by EABAIN_03355.
- Citrate <-> D-erythro-Isocitric acid in the cytosol. citrate hydroxymutase (EC 4.2.1.3, 4.2.1.4), encoded by EABAIN_03350.
- NADP + D-erythro-Isocitric acid -> CO2 + 2-Oxoglutarate + NADPH in the cytosol. Isocitrate:NADP+ oxidoreductase (decarboxylating) (EC 1.1.1.42), encoded by EABAIN_03355.

Genes: EABAIN_03355, EABAIN_06450, EABAIN_03350, EABAIN_06910